De Novo Triacylglycerol Biosynthesis TG(18:1(11Z)/20:5(5Z,8Z,11Z,14Z,17Z)/22:2(13Z,16Z)) (SMP0090344, PW091364)

Organism: Rattus norvegicus
Category: Metabolic

Summary
A triglyceride (TG, triacylglycerol, TAG, or triacylglyceride) is an ester derived from glycerol and three fatty acids. Triglycerides are the main constituents of body fat in humans and other animals, as well as vegetable fat. They are also present in the blood to enable the bidirectional transference of adipose fat and blood glucose from the liver, and are a major component of human skin oils (Wikipedia). De novo biosynthesis of triglycerides is also known as the phosphatidic acid pathway, and it is mainly associated with the liver and adipose tissue. All membrane-localized enzymes are coloured dark green in the image. First, dihydroxyacetone phosphate (or glycerone phosphate) from glycolysis is used by the cytosolic enzyme glycerol-3-phosphate dehydrogenase [NAD(+)] to synthesize sn-glycerol 3-phosphate. Second, the mitochondrial outer membrane enzyme glycerol-3-phosphate acyltransferase esterifies an acyl-group to the sn-1 position of sn-glycerol 3-phosphate to form 1-acyl-sn-glycerol 3-phosphate (lysophosphatidic acid or LPA). The next three steps are localized to the endoplasmic reticulum membrane. The enzyme 1-acyl-sn-glycerol-3-phosphate acyltransferase converts LPA into phosphatidic acid (1,2-diacyl-sn-glycerol 3-phosphate) by esterifying an acyl-group to the sn-2 position of the glycerol backbone. Next, magnesium-dependent phosphatidate phosphatase catalyzes the conversion of phosphatidic acid into diacylglycerol. Last, the enzyme diacylglycerol O-acyltransferase synthesizes triacylglycerol from diacylglycerol and a fatty acyl-CoA.

Steps
1. NADH + Dihydroxyacetone phosphate + Hydrogen Ion => NAD + Glycerol 3-phosphate; catalysed by Glycerol-3-phosphate dehydrogenase [NAD(+)], cytoplasmic (Gpd1l)
2. Glycerol 3-phosphate + cis-Vaccenoyl-CoA => Coenzyme A + LPA(18:1(11Z)/0:0); catalysed by Glycerol-3-phosphate acyltransferase 2, mitochondrial (Gpat2)
3. Transport: LPA(18:1(11Z)/0:0) [Mitochondrial Outer Membrane] => LPA(18:1(11Z)/0:0) [Endoplasmic Reticulum Membrane]
4. Eicosapentaenoyl-CoA + LPA(18:1(11Z)/0:0) => Coenzyme A + PA(18:1(11Z)/20:5(5Z,8Z,11Z,14Z,17Z)); catalysed by 1-acylglycerol-3-phosphate O-acyltransferase 1
5. Water + PA(18:1(11Z)/20:5(5Z,8Z,11Z,14Z,17Z)) => DG(18:1(11Z)/20:5(5Z,8Z,11Z,14Z,17Z)/0:0) + Phosphate; catalysed by Lipin 2
6. DG(18:1(11Z)/20:5(5Z,8Z,11Z,14Z,17Z)/0:0) + Docosadienoyl-CoA => Coenzyme A + TG(18:1(11Z)/20:5(5Z,8Z,11Z,14Z,17Z)/22:2(13Z,16Z)); catalysed by Diacylglycerol O-acyltransferase (Dgat1)

Linked pathways
Glycolysis via Dihydroxyacetone phosphate

Proteins
Glycerol-3-phosphate dehydrogenase [NAD(+)] (Gpd1l, D3ZAP9); Glycerol-3-phosphate acyltransferase 2, mitochondrial (Gpat2, D3ZI76); 1-acylglycerol-3-phosphate O-acyltransferase 1; Lipin 2; Diacylglycerol O-acyltransferase 1 (Dgat1, Q9ERM3)

Metabolites
Coenzyme A; DG(18:1(11Z)/20:5(5Z,8Z,11Z,14Z,17Z)/0:0); Dihydroxyacetone phosphate; Docosadienoyl-CoA; Eicosapentaenoyl-CoA; Glycerol 3-phosphate; Hydrogen Ion; LPA(18:1(11Z)/0:0); NAD; NADH; PA(18:1(11Z)/20:5(5Z,8Z,11Z,14Z,17Z)); Phosphate; TG(18:1(11Z)/20:5(5Z,8Z,11Z,14Z,17Z)/22:2(13Z,16Z)); Water; cis-Vaccenoyl-CoA